Model Exported from COBRA Toolbox (emilpaulitz/PCM): MetaCyc:3,8-divinyl-chlorophyllide a biosynthesis I (aerobic, light-dependent)
Organism: Arabidopsis thaliana
4 reactions and 13 genes.

- 4 H+, proton + Uroporphyrinogen_III => 4 CO2, carbon dioxide + Coproporphyrinogen_III in the chloroplast. uroporphyrinogen III decarboxylase d0 (EC 4.1.1.37), encoded by H0E87_030817 or lcl_JACEGQ020000001.1_prot_KAH8518706.1_673 or lcl_JACEGQ020000001.1_prot_KAH8518722.1_689 or lcl_JACEGQ020000019.1_prot_KAH8480708.1_804. Rhea 19865, 19866; KEGG R03197; MetaNetX MNXR105140.
- O2, oxygen + 2 H+, proton + Coproporphyrinogen_III => 2 H2O, water + 2 CO2, carbon dioxide + Protoporphyrinogen_IX in the chloroplast. coproporphyrinogen III oxidase d0 (EC 1.3.3.3), encoded by H0E87_020261 or lcl_JACEGQ020000011.1_prot_KAH8493449.1_199. Rhea 18257, 18258; KEGG R03220; MetaNetX MNXR96880.
- 3 O2, oxygen + Protoporphyrinogen_IX => 3 Hydrogen peroxide + Protoporphyrin in the chloroplast. protoporphyrinogen-IX:oxygen oxidoreductase (EC 1.3.3.4), encoded by H0E87_005172 or lcl_JACEGQ020000014.1_prot_KAH8488951.1_1170. Rhea 25576, 25577; KEGG R03222; MetaNetX MNXR195547.
- NADPH + O2, oxygen + H+, proton + 13(1)-Hydroxy-magnesium-protoporphyrin IX 13-monomethyl ester => 2 H2O, water + NADP+ + 13(1)-Oxo-magnesium-protoporphyrin IX 13-monomethyl ester in the chloroplast. magnesium-protoporphyrin IX monomethyl ester (oxidative) cyclase (EC 1.14.13.81), encoded by H0E87_013564 or lcl_JACEGQ020000006.1_prot_KAH8506812.1_2877 or lcl_JACEGQ020000016.1_prot_KAH8485909.1_1298 or lcl_JACEGQ020000016.1_prot_KAH8485910.1_1299 or lcl_JACEGQ020000016.1_prot_KAH8485911.1_1300. Rhea 20541, 20542; KEGG R06266; MetaNetX MNXR101719.